One subsystem of 23973 (SBRG/Pseudomonas_putida_GEMs), a genome-scale metabolic model of an organism or community that the file does not name: 11 reactions and 9 genes.
The model file names no subsystems; reactions are grouped by the subsystem or pathway that their identifiers have in BiGG, VMH, KEGG or MetaCyc, so a group may be only a fragment of its pathway.

1. Tetraacyldisaccharide 4 kinase, EC 2.7.1.130
   ATP + Lipid A Disaccharide dode and decanoyl => ADP + H+ + Lipid IV A pseudomonas 2 3 2 3 Bis beta hydroxydeca dodecayl D glucosaminyl 1 6 beta D glucosamine 1 4 bisphosphate  (cytosol)
   Genes: PP_1900

2. Endotoxin Synthesis lauroyl transferase kdo independent
   Dodecanoyl-ACP (n-C12:0ACP) + Lipid IV A pseudomonas 2 3 2 3 Bis beta hydroxydeca dodecayl D glucosaminyl 1 6 beta D glucosamine 1 4 bisphosphate => Acyl carrier protein + Lipid IV A with laurate  (cytosol)
   Genes: PP_0063 or PP_1735

3. Endotoxin Synthesis myristoyl transferase 2 kdo independent
   Dodecanoyl-ACP (n-C12:0ACP) + Lipid IV A with laurate => Acyl carrier protein + Lipid A without kdo  (cytosol)
   Genes: PP_0063 or PP_1735

4. 3 deoxy D manno octulosonic acid transferase
   CMP-3-deoxy-D-manno-octulosonate + Lipid IV A pseudomonas 2 3 2 3 Bis beta hydroxydeca dodecayl D glucosaminyl 1 6 beta D glucosamine 1 4 bisphosphate => CMP + H+ + KDO lipid IV A pseudomonas  (cytosol)
   Genes: PP_4928

5. 3 deoxy D manno octulosonic acid transferase
   CMP-3-deoxy-D-manno-octulosonate + KDO lipid IV A pseudomonas => CMP + H+ + KDO 2 lipid IV A pseudomonas  (cytosol)
   Genes: PP_4928

6. Endotoxin Synthesis lauroyl transferase
   Dodecanoyl-ACP (n-C12:0ACP) + KDO 2 lipid IV A pseudomonas => Acyl carrier protein + KDO 2 lipid IV A kt with laurate  (cytosol)
   Genes: PP_1735 or PP_0063

7. Endotoxin Synthesis myristoyl transferase
   Dodecanoyl-ACP (n-C12:0ACP) + KDO 2 lipid IV A kt with laurate => Acyl carrier protein + KDO 2 lipid A  (cytosol)
   Genes: PP_0063 or PP_1735

8. Kdo 2 hexa acyl lipid A hydroxylase
   2 2-Oxoglutarate + KDO 2 lipid A + 2 O2 => 2 CO2 + KDO 2 lipid A hydroxilated + 2 Succinate  (cytosol)
   Genes: PP_2423 or PP_4570

9. heptosyltransferase I LPS core synthesis
   ADP-L-glycero-D-manno-heptose + KDO 2 lipid A hydroxilated => ADP + H+ + Heptosyl kdo2 lipidA from pseudomonas  (cytosol)
   Genes: PP_0342

10. heptosyltransferase II LPS core synthesis
   ADP-L-glycero-D-manno-heptose + Heptosyl kdo2 lipidA from pseudomonas => ADP + H+ + Heptosyl heptosyl kdo2 lipidA from pseudomonas  (cytosol)
   Genes: PP_0341

11. UDP sugar hydrolase pseudomonas specific
   H2O + UDP 2 3 3 hydroxydode decanoyl glucosamine => 2 H+ + 2 3 3 hydroxydode decanoyl beta D glucosaminyl 1 phosphate + UMP  (cytosol)
   Genes: PP_2902

Subsystem: Cell Envelope Biosynthesis, Lipid A Biosynthesis